# Carbon metabolism - Thermosphaera chiliense
KEGG pathway tcs01200
Organism: Thermosphaera chiliense (Prokaryotes > Archaea > Thermoproteota > Thermosphaera)
Projected from a reference pathway through KEGG orthologs, so not all of it need apply to this organism.
Only part of this genome's gene assignments is listed here.
Class: Pathway map

Carbon metabolism is the most basic aspect of life. This map presents an overall view of central carbon metabolism, where the number of carbons is shown for each compound denoted by a circle, excluding a cofactor (CoA, CoM, THF, or THMPT) that is replaced by an asterisk. The map contains carbon utilization pathways of glycolysis (map00010), pentose phosphate pathway (map00030), and citrate cycle (map00020), and six known carbon fixation pathways (map00710 and map00720) as well as some pathways of methane metabolism (map00680). The six carbon fixation pathways are: (1) reductive pentose phosphate cycle (Calvin cycle) in plants and cyanobacteria that perform oxygenic photosynthesis, (2) reductive citrate cycle in photosynthetic green sulfur bacteria and some chemolithoautotrophs, (3) 3-hydroxypropionate bi-cycle in photosynthetic green nonsulfur bacteria, two variants of 4-hydroxybutyrate pathways in Crenarchaeota called (4) hydroxypropionate-hydroxybutyrate cycle and (5) dicarboxylate-hydroxybutyrate cycle, and (6) reductive acetyl-CoA pathway in methanogenic bacteria.

Glycolysis, core module involving three-carbon compounds (module M00002, complete in this genome):
1) Glycerone phosphate <=> D-Glyceraldehyde 3-phosphate. D-Glyceraldehyde 3-phosphate <=> Glycerone phosphate (R01015, EC 5.3.1.1). Catalysed by triosephosphate isomerase (TIM): IMZ38_01345.
2) D-Glyceraldehyde 3-phosphate <=> 3-Phospho-D-glyceroyl phosphate. Reaction R01061 or R01063.
3) 3-Phospho-D-glyceroyl phosphate <=> 3-Phospho-D-glycerate. ATP + 3-Phospho-D-glycerate <=> ADP + 3-Phospho-D-glyceroyl phosphate (R01512, EC 2.7.2.3). Catalysed by phosphoglycerate kinase: IMZ38_06060.
4) 3-Phospho-D-glycerate <=> 2-Phospho-D-glycerate. 2-Phospho-D-glycerate <=> 3-Phospho-D-glycerate (R01518, EC 5.4.2.12). Catalysed by 2,3-bisphosphoglycerate-independent phosphoglycerate mutase: apgM (IMZ38_04380).
5) 2-Phospho-D-glycerate <=> Phosphoenolpyruvate. 2-Phospho-D-glycerate <=> Phosphoenolpyruvate + H2O (R00658, EC 4.2.1.11). Catalysed by enolase 1/2/3: eno (IMZ38_06650).
6) Phosphoenolpyruvate => Pyruvate. ATP + Pyruvate <=> ADP + Phosphoenolpyruvate (R00200, EC 2.7.1.40). Catalysed by pyruvate kinase: pyk (IMZ38_01365).

Pentose phosphate pathway, archaea, fructose-6P => ribose-5P (module M00580, complete in this genome):
1) D-Fructose 6-phosphate <=> D-arabino-Hex-3-ulose 6-phosphate. D-arabino-Hex-3-ulose 6-phosphate <=> D-Fructose 6-phosphate (R05339, EC 5.3.1.27). Catalysed by 6-phospho-3-hexuloisomerase: hxlB (IMZ38_06195).
2) D-arabino-Hex-3-ulose 6-phosphate <=> D-Ribulose 5-phosphate. D-Ribulose 5-phosphate + Formaldehyde <=> D-arabino-Hex-3-ulose 6-phosphate (R05338, EC 4.1.2.43). Catalysed by 3-hexulose-6-phosphate synthase: IMZ38_03175.
3) D-Ribulose 5-phosphate <=> D-Ribose 5-phosphate. D-Ribose 5-phosphate <=> D-Ribulose 5-phosphate (R01056, EC 5.3.1.6). Catalysed by ribose 5-phosphate isomerase A: rpiA (IMZ38_04285).

Glycine cleavage system (module M00621, partly present):
1) Glycine + Lipoylprotein <=> [Protein]-S8-aminomethyldihydrolipoyllysine + CO2 (R03425, EC 1.4.4.2). Catalysed by glycine cleavage system P protein (glycine dehydrogenase) subunit 1: gcvPA (IMZ38_05520).
2) [Protein]-S8-aminomethyldihydrolipoyllysine + Tetrahydrofolate <=> Dihydrolipoylprotein + 5,10-Methylenetetrahydrofolate + Ammonia (R04125, EC 2.1.2.10). Catalysed by glycine cleavage system T protein (aminomethyltransferase): gcvT (IMZ38_05525).
3) Dihydrolipoylprotein => Lipoylprotein. Dihydrolipoylprotein + NAD+ <=> Lipoylprotein + NADH + H+ (R03815, EC 1.8.1.4). Catalysed by dihydrolipoyl dehydrogenase: lpdA (IMZ38_05510).
4) From the substrate of step 2: Glycine + Tetrahydrofolate => Ammonia + 5,10-Methylenetetrahydrofolate. Glycine + Tetrahydrofolate + NAD+ <=> 5,10-Methylenetetrahydrofolate + Ammonia + CO2 + NADH + H+ (R01221, EC 1.4.1.27). Catalysed by glycine cleavage system P protein (glycine dehydrogenase) subunit 1: gcvPA; dihydrolipoyl dehydrogenase: lpdA; glycine cleavage system T protein (aminomethyltransferase): gcvT; glycine cleavage system H protein: gcvH (IMZ38_05535).

Further reactions:
* Acetyl-CoA => Malonyl-CoA. ATP + Acetyl-CoA + HCO3- <=> ADP + Orthophosphate + Malonyl-CoA (R00742, EC 6.4.1.2). Catalysed by acetyl-CoA carboxylase, biotin carboxylase subunit: IMZ38_04850; acetyl-CoA/propionyl-CoA carboxylase: IMZ38_05465; biotin carboxyl carrier protein: IMZ38_05470.
* Propanoyl-CoA => (S)-Methylmalonyl-CoA. ATP + Propanoyl-CoA + HCO3- <=> ADP + Orthophosphate + (S)-Methylmalonyl-CoA (R01859, EC 6.4.1.3). Catalysed by acetyl-CoA/propionyl-CoA carboxylase: IMZ38_05465; biotin carboxyl carrier protein: IMZ38_05470.
* Acetoacetyl-CoA <=> Acetyl-CoA. 2 Acetyl-CoA <=> CoA + Acetoacetyl-CoA (R00238, EC 2.3.1.9). Catalysed by acetyl-CoA C-acetyltransferase: IMZ38_05460.
* Succinate <=> Succinyl-CoA. ATP + Succinate + CoA <=> ADP + Orthophosphate + Succinyl-CoA (R00405, EC 6.2.1.5). Catalysed by succinyl-CoA synthetase alpha subunit: sucD (IMZ38_02835); succinyl-CoA synthetase beta subunit: sucC (IMZ38_02830).
* CO2 + D-Ribulose 1,5-bisphosphate => 3-Phospho-D-glycerate. D-Ribulose 1,5-bisphosphate + CO2 + H2O <=> 2 3-Phospho-D-glycerate (R00024, EC 4.1.1.39). Catalysed by ribulose-bisphosphate carboxylase large chain: rbcL (IMZ38_02205).
* D-Ribulose 1,5-bisphosphate => 2-Phosphoglycolate + 3-Phospho-D-glycerate. D-Ribulose 1,5-bisphosphate + Oxygen <=> 3-Phospho-D-glycerate + 2-Phosphoglycolate (R03140, EC 4.1.1.39). Catalysed by ribulose-bisphosphate carboxylase large chain: rbcL.
* 3-Oxopropanoate => Acetyl-CoA. 3-Oxopropanoate + CoA + NAD+ <=> Acetyl-CoA + CO2 + NADH + H+ (R00705, EC 1.2.1.18, 1.2.1.27). Catalysed by malonate-semialdehyde dehydrogenase (acetylating) / methylmalonate-semialdehyde dehydrogenase: IMZ38_06960.
* 3-Oxopropanoate => Acetyl-CoA. 3-Oxopropanoate + CoA + NADP+ <=> Acetyl-CoA + CO2 + NADPH + H+ (R00706, EC 1.2.1.18). Catalysed by malonate-semialdehyde dehydrogenase (acetylating) / methylmalonate-semialdehyde dehydrogenase: IMZ38_06960.
* D-Ribose 5-phosphate <=> 5-Phospho-alpha-D-ribose 1-diphosphate. ATP + D-Ribose 5-phosphate <=> AMP + 5-Phospho-alpha-D-ribose 1-diphosphate (R01049, EC 2.7.6.1). Catalysed by ribose-phosphate pyrophosphokinase: prs (IMZ38_06830).
* Pyruvate => Acetyl-CoA. Pyruvate + CoA + NAD+ <=> Acetyl-CoA + CO2 + NADH + H+ (R00209, EC 1.2.1.104). Catalysed by dihydrolipoyl dehydrogenase: lpdA.
* 2-Oxoglutarate => Succinyl-CoA. 2-Oxoglutarate + CoA + NAD+ <=> Succinyl-CoA + CO2 + NADH + H+ (R08549, EC 1.2.1.105). Catalysed by dihydrolipoyl dehydrogenase: lpdA.

Modules complete in this genome:
* Glycolysis, core module involving three-carbon compounds (M00002)
* PRPP biosynthesis, ribose-5P => PRPP (M00005)
* Pentose phosphate pathway, archaea, fructose-6P => ribose-5P (M00580)
